Membrane Lipid Metabolism in Limosilactobacillus reuteri
Subsystem of Lreu_TMW1_656 (Lactobacillus_reuteri_MM41A_GEM), a genome-scale metabolic model of Limosilactobacillus reuteri. It holds 24 reactions and 27 genes.
The model file names no subsystems; reactions are grouped by the subsystem or pathway that their identifiers have in BiGG, VMH, KEGG or MetaCyc, so a group may be only a fragment of its pathway.

- 2 Acetyl-CoA <=> Acetoacetyl-CoA + Coenzyme A in the cytosol. Acetyl-CoA C-acetyltransferase (EC 2.3.1.9), encoded by b2342_missing or HQ33_RS08380 or b3845_missing.
- Acetoacetyl-CoA + H+ + Nicotinamide adenine dinucleotide - reduced <=> (S)-3-Hydroxybutanoyl-CoA + Nicotinamide adenine dinucleotide in the cytosol. 3-hydroxyacyl-CoA dehydrogenase (acetoacetyl-CoA) (EC 1.1.1.35), encoded by HQ33_RS08575 or b2341_missing.
- (S)-3-Hydroxybutanoyl-CoA <=> Crotonoyl-CoA + H2O in the cytosol. 3-hydroxyacyl-CoA dehydratase (3-hydroxybutanoyl-CoA) (EC 4.2.1.150, 4.2.1.17, 4.2.1.55), encoded by b2341_missing or HQ33_RS08575.
- Acetyl-CoA + ATP + Bicarbonate => ADP + H+ + Malonyl CoA + Phosphate in the cytosol. Acetyl-CoA carboxylase (EC 6.4.1.2), encoded by (LLMG_RS08925_missing and LLMG_RS08940_missing and HQ33_RS01980 and HQ33_RS01990 and (HQ33_RS03005 or LLMG_RS10805_missing)) or (HQ33_RS01990 and b2316_missing and b3255_missing and HQ33_RS01980) or (lp_0592_missing and (lp_0362_missing or lp_0589_missing) and lp_0590_missing and lp_0591_missing and (HQ33_RS03005 or lp_0854_missing)) or (HQ33_RS01980 and (lp_1676_missing or lp_0362_missing) and HQ33_RS01990 and lp_1679_missing and (HQ33_RS03005 or lp_0854_missing)) or (HQ33_RS03005 and LAR_RS05235_missing and HQ33_RS01980 and LAR_RS05220_missing and HQ33_RS01990).
- Acyl carrier protein + Malonyl CoA <=> Coenzyme A + Malonyl acyl carrier protein in the cytosol. Malonyl-CoA:[acyl-carrier-protein] S-malonyltransferase (EC 2.3.1.-, 2.3.1.0, 2.3.1.39, 2.3.1.85, 2.3.1.86), encoded by HQ33_RS02015.
- Acetyl-CoA + H+ + Malonyl acyl carrier protein => Acetoacetyl acyl carrier protein + CO2 + Coenzyme A in the cytosol. Beta-ketoacyl-ACP synthase (2) (EC 2.3.1.180), encoded by lp_0588_missing or HQ33_RS02025.
- Acyl carrier protein + Acetyl-CoA <=> Acetyl-ACP + Coenzyme A in the cytosol. Acetyl-CoA ACP transacylase (EC 2.3.1.-, 2.3.1.179, 2.3.1.180, 2.3.1.38, 2.3.1.41, 2.3.1.85, 2.3.1.86), encoded by b1094_missing and HQ33_RS02025.
- Tetradecenoyl-CoA (n-C14:1CoA) <=> Trans-Tetradec-2-enoyl-CoA in the cytosol. 3-cis-2-trans-enoyl-CoA isomerase (EC 5.3.3.8), encoded by HQ33_RS08575.
- (S)-3-Hydroxytetradecanoyl-CoA <=> H2O + Trans-Tetradec-2-enoyl-CoA in the cytosol. 3-hydroxyacyl-CoA dehydratase (3-hydroxytetradecanoyl-CoA) (EC 4.2.1.17, 4.2.1.74), encoded by b2341_missing or HQ33_RS08575.
- Hexadecenoyl-CoA (n-C16:1CoA) <=> Trans-Hexadec-2-enoyl-CoA in the cytosol. 3-cis-2-trans-enoyl-CoA isomerase (EC 5.3.3.8), encoded by HQ33_RS08575.
- (S)-3-Hydroxyhexadecanoyl-CoA <=> H2O + Trans-Hexadec-2-enoyl-CoA in the cytosol. 3-hydroxyacyl-CoA dehydratase (3-hydroxyhexadecanoyl-CoA) (EC 4.2.1.17, 4.2.1.74), encoded by b2341_missing or HQ33_RS08575.
- Octadecenoyl-CoA (n-C18:1CoA) <=> Trans-Octadec-2-enoyl-CoA in the cytosol. 3-cis-2-trans-enoyl-CoA isomerase (EC 5.3.3.8), encoded by HQ33_RS08575.
- (S)-3-Hydroxyoctadecanoyl-CoA <=> H2O + Trans-Octadec-2-enoyl-CoA in the cytosol. 3-hydroxyacyl-CoA dehydratase (3-hydroxyoctadecanoyl-CoA) (EC 4.2.1.134, 4.2.1.17), encoded by b2341_missing or HQ33_RS08575.
- 3-Oxohexanoyl-CoA + H+ + Nicotinamide adenine dinucleotide - reduced <=> (S)-3-Hydroxyhexanoyl-CoA + Nicotinamide adenine dinucleotide in the cytosol. 3-hydroxyacyl-CoA dehydrogenase (3-oxohexanoyl-CoA) (EC 1.1.1.211, 1.1.1.35), encoded by HQ33_RS08575 or b2341_missing.
- (S)-3-Hydroxyhexanoyl-CoA <=> H2O + Trans-Hex-2-enoyl-CoA in the cytosol. 3-hydroxyacyl-CoA dehydratase (3-hydroxyhexanoyl-CoA) (EC 4.2.1.17, 4.2.1.74), encoded by b2341_missing or HQ33_RS08575.
- 3-Oxooctanoyl-CoA + H+ + Nicotinamide adenine dinucleotide - reduced <=> (S)-3-Hydroxyoctanoyl-CoA + Nicotinamide adenine dinucleotide in the cytosol. 3-hydroxyacyl-CoA dehydrogenase (3-oxooctanoyl-CoA) (EC 1.1.1.211, 1.1.1.35), encoded by HQ33_RS08575 or b2341_missing.
- (S)-3-Hydroxyoctanoyl-CoA <=> H2O + Trans-Oct-2-enoyl-CoA in the cytosol. 3-hydroxyacyl-CoA dehydratase (3-hydroxyoctanoyl-CoA) (EC 4.2.1.17, 4.2.1.74), encoded by b2341_missing or HQ33_RS08575.
- 3-Oxodecanoyl-CoA + H+ + Nicotinamide adenine dinucleotide - reduced <=> (S)-3-Hydroxydecanoyl-CoA + Nicotinamide adenine dinucleotide in the cytosol. 3-hydroxyacyl-CoA dehydrogenase (3-oxodecanoyl-CoA) (EC 1.1.1.211, 1.1.1.35), encoded by HQ33_RS08575 or b2341_missing.
- (S)-3-Hydroxydecanoyl-CoA <=> Trans-Dec-2-enoyl-CoA + H2O in the cytosol. 3-hydroxyacyl-CoA dehydratase (3-hydroxydecanoyl-CoA) (EC 4.2.1.17, 4.2.1.74), encoded by b2341_missing or HQ33_RS08575.
- 3-Oxododecanoyl-CoA + H+ + Nicotinamide adenine dinucleotide - reduced <=> (S)-3-Hydroxydodecanoyl-CoA + Nicotinamide adenine dinucleotide in the cytosol. 3-hydroxyacyl-CoA dehydrogenase (3-oxododecanoyl-CoA) (EC 1.1.1.211, 1.1.1.35), encoded by HQ33_RS08575 or b2341_missing.
- (S)-3-Hydroxydodecanoyl-CoA <=> Trans-Dodec-2-enoyl-CoA + H2O in the cytosol. 3-hydroxyacyl-CoA dehydratase (3-hydroxydodecanoyl-CoA) (EC 4.2.1.17, 4.2.1.74), encoded by b2341_missing or HQ33_RS08575.
- 3-Oxotetradecanoyl-CoA + H+ + Nicotinamide adenine dinucleotide - reduced <=> (S)-3-Hydroxytetradecanoyl-CoA + Nicotinamide adenine dinucleotide in the cytosol. 3-hydroxyacyl-CoA dehydrogenase (3-oxotetradecanoyl-CoA) (EC 1.1.1.211, 1.1.1.35), encoded by HQ33_RS08575 or b2341_missing.
- 3-Oxohexadecanoyl-CoA + H+ + Nicotinamide adenine dinucleotide - reduced <=> (S)-3-Hydroxyhexadecanoyl-CoA + Nicotinamide adenine dinucleotide in the cytosol. 3-hydroxyacyl-CoA dehydrogenase (3-oxohexadecanoyl-CoA) (EC 1.1.1.211, 1.1.1.35), encoded by b2341_missing or HQ33_RS08575.
- 3-Oxooctadecanoyl-CoA + H+ + Nicotinamide adenine dinucleotide - reduced <=> (S)-3-Hydroxyoctadecanoyl-CoA + Nicotinamide adenine dinucleotide in the cytosol. 3-hydroxyacyl-CoA dehydrogenase (3-oxooctadecanoyl-CoA), peroxisomal (EC 1.1.1.35), encoded by HQ33_RS08575 or b2341_missing.